A KEGG organism pathway
Organism: Escherichia coli O157:H7 TW14359 (EHEC) (Prokaryotes > Bacteria > Enterobacteria > Escherichia)
The steps and any description are KEGG's general ones. This genome's genes are matched to them by orthology.

Reaction sequence 1 (genes listed for only part of it)
1. D-Glucose 1-phosphate => UDP-glucose. UTP + D-Glucose 1-phosphate <=> Diphosphate + UDP-glucose (R00289, EC 2.7.7.9). Catalysed by UTP--glucose-1-phosphate uridylyltransferase: galU (ECSP_1628), galF (ECSP_2796).
2. UDP-glucose => Amylose. Reaction R00292. No gene is listed for this step.
3. From the substrate of step 1: D-Glucose 1-phosphate => ADP-glucose. ATP + D-Glucose 1-phosphate <=> Diphosphate + ADP-glucose (R00948, EC 2.7.7.27). Catalysed by glucose-1-phosphate adenylyltransferase: glgC (ECSP_4384).
4. ADP-glucose => Amylose. ADP-glucose + Amylose <=> ADP + Amylose (R02421, EC 2.4.1.21). Catalysed by starch synthase: glgA (ECSP_4383).
5. Amylose <=> Starch (R02110, EC 2.4.1.18). Catalysed by 1,4-alpha-glucan branching enzyme: glgB (ECSP_4386).

Reaction sequence 2
1. Starch => D-Glucose 1-phosphate. Starch + Orthophosphate <=> Amylose + D-Glucose 1-phosphate (R02111, EC 2.4.1.1). Catalysed by glycogen phosphorylase: malP (ECSP_4367), glgP (ECSP_4382); 4-alpha-glucanotransferase: malQ (ECSP_4366); glycogen debranching enzyme: glgX (ECSP_4385).
2. D-Glucose 1-phosphate <=> D-Glucose 6-phosphate (R08639, EC 5.4.2.2). Catalysed by phosphoglucomutase: pgm (ECSP_0736).

Further reactions
* D-Glucose => D-Glucose 6-phosphate. ATP + D-Glucose <=> ADP + D-Glucose 6-phosphate (R00299, EC 2.7.1.2). Catalysed by glucokinase: glk (ECSP_3338).
* alpha,alpha-Trehalose => D-Glucose. alpha,alpha-Trehalose + H2O <=> 2 D-Glucose (R00010, EC 3.2.1.28). Catalysed by alpha,alpha-trehalase: treF (ECSP_4509).
* beta-D-Glucose 1-phosphate <=> D-Glucose 6-phosphate (R11310, EC 5.4.2.6). Catalysed by beta-phosphoglucomutase: ycjU (ECSP_1842).
* D-Glucose 6-phosphate <=> D-Fructose 6-phosphate (R00771, EC 5.3.1.9). Catalysed by glucose-6-phosphate isomerase: pgi (ECSP_5101).
* UDP-glucose + D-Glucose 6-phosphate => alpha,alpha'-Trehalose 6-phosphate. UDP-glucose + alpha-D-Glucose 6-phosphate <=> UDP + alpha,alpha'-Trehalose 6-phosphate (R02737, EC 2.4.1.15). Catalysed by trehalose 6-phosphate synthase: otsA (ECSP_2469).
* alpha,alpha'-Trehalose 6-phosphate => D-Glucose + D-Glucose 6-phosphate. H2O + alpha,alpha'-Trehalose 6-phosphate <=> D-Glucose + D-Glucose 6-phosphate (R00837, EC 3.2.1.122, 3.2.1.93). Catalysed by trehalose-6-phosphate hydrolase: treC (ECSP_5340); maltose-6'-phosphate glucosidase: ECSP_4733.
* alpha,alpha'-Trehalose 6-phosphate => alpha,alpha-Trehalose. alpha,alpha'-Trehalose 6-phosphate + H2O <=> alpha,alpha-Trehalose + Orthophosphate (R02778, EC 3.1.3.12). Catalysed by trehalose 6-phosphate phosphatase: otsB (ECSP_2470).
* alpha,alpha-Trehalose => alpha,alpha'-Trehalose 6-phosphate. alpha,alpha-Trehalose + Protein N(pi)-phospho-L-histidine <=> alpha,alpha'-Trehalose 6-phosphate + Protein histidine (R02780, EC 2.7.1.201). Catalysed by sugar PTS system EIIA component: crr (ECSP_3365); trehalose PTS system EIIBC or EIIBCA component: treB (ECSP_5341).
* Cellobiose => D-Glucose. Cellobiose + H2O <=> 2 D-Glucose (R00306, EC 3.2.1.21). Catalysed by beta-glucosidase: bglX (ECSP_3004).
* Cellobiose => 6-Phospho-beta-D-glucosyl-(1,4)-D-glucose. Protein N(pi)-phospho-L-histidine + Cellobiose <=> Protein histidine + 6-Phospho-beta-D-glucosyl-(1,4)-D-glucose (R11172, EC 2.7.1.205). Catalysed by cellobiose PTS system EIIA component: chbA (ECSP_2304); cellobiose PTS system EIIB component: chbB (ECSP_2306); cellobiose PTS system EIIC component: chbC (ECSP_2305).
* 6-Phospho-beta-D-glucosyl-(1,4)-D-glucose => D-Glucose 6-phosphate + D-Glucose. 6-Phospho-beta-D-glucosyl-(1,4)-D-glucose + H2O <=> D-Glucose + D-Glucose 6-phosphate (R00839, EC 3.2.1.86). Catalysed by 6-phospho-beta-glucosidase: chbF (ECSP_2302); 6-phospho-beta-glucosidase: ascB (ECSP_3664), bglA (ECSP_3869).
* Cellodextrin => Cellobiose + D-Glucose. Cellodextrin + (n-2) H2O <=> (n-2) D-Glucose + Cellobiose (R02887, EC 3.2.1.21). Catalysed by beta-glucosidase: bglX.
* Starch <=> Dextrin + Maltose (R02112, EC 3.2.1.1). Catalysed by alpha-amylase: amyA (ECSP_2532), malS (ECSP_4567).
* Maltose => D-Glucose. Maltose + H2O <=> 2 D-Glucose (R00028, EC 3.2.1.20). Catalysed by alpha-glucosidase: malZ (ECSP_0467).
* Maltose => Maltose 6'-phosphate. Protein N(pi)-phospho-L-histidine + Maltose <=> Protein histidine + Maltose 6'-phosphate (R04111, EC 2.7.1.208). Catalysed by alpha-glucoside PTS system EIICB component: ECSP_4734; sugar PTS system EIIA component: crr; maltose/glucose PTS system EIICB component: malX (ECSP_2185).
* Maltose 6'-phosphate => D-Glucose + D-Glucose 6-phosphate. H2O + Maltose 6'-phosphate <=> D-Glucose + D-Glucose 6-phosphate (R00838, EC 3.2.1.122). Catalysed by maltose-6'-phosphate glucosidase: ECSP_4733.
* Maltose => D-Glucose + Amylose. Amylose + n D-Glucose <=> n Maltose (R05196, EC 2.4.1.25). Catalysed by 4-alpha-glucanotransferase: malQ.
* Maltodextrin => Maltose. Maltodextrin + H2O <=> Maltose (R11262, EC 3.2.1.1). Catalysed by alpha-amylase: amyA, malS.
* Sucrose => D-Glucose + D-Fructose. Sucrose + H2O <=> D-Fructose + D-Glucose (R00801, EC 3.2.1.20, 3.2.1.26). Catalysed by alpha-glucosidase: malZ; beta-fructofuranosidase: cscA (ECSP_3312).
* D-Fructose => D-Fructose 6-phosphate. ATP + D-Fructose <=> ADP + D-Fructose 6-phosphate (R00760, EC 2.7.1.4). Catalysed by fructokinase: mak (ECSP_0457), cscK (ECSP_3311).
* Sucrose 6-phosphate => D-Fructose + D-Glucose 6-phosphate. Sucrose 6-phosphate + H2O <=> D-Fructose + D-Glucose 6-phosphate (R03921, EC 3.2.1.26). Catalysed by beta-fructofuranosidase: cscA.
* UDP-glucose => Cellulose. UDP-glucose + Cellulose <=> UDP + Cellulose (R02889, EC 2.4.1.12). Catalysed by cellulose synthase (UDP-forming): bcsA (ECSP_4523).
* beta-D-Glucoside => D-Glucose. beta-D-Glucoside + H2O <=> D-Glucose + ROH (R03527, EC 3.2.1.21). Catalysed by beta-glucosidase: bglX.

This pathway is Starch and sucrose metabolism - Escherichia coli O157:H7 TW14359 (EHEC).
KEGG pathway etw00500
Class: Metabolism > Carbohydrate metabolism

Modules complete in this genome
* Glycogen degradation, glycogen => glucose-6P (M00855)
* Glycogen biosynthesis, glucose-1P => glycogen/starch (M00854)
